One subsystem of 762948.4 (emmamglass/PATHGENN), a genome-scale metabolic model of Rothia dentocariosa ATCC 17931: 17 reactions and 21 genes.
The model file names no subsystems; reactions are grouped by the subsystem or pathway that their identifiers have in BiGG, VMH, KEGG or MetaCyc, so a group may be only a fragment of its pathway.
Identifiers like rdn:HMPREF0733_12001 are KEGG genes, often of other species, which seem to stand in for this genome's matching genes.

1. Shikimate 5-Dehydrogenase, EC 1.1.1.25, 1.1.1.282
   NADP + Shikimate <-> NADPH + 3-Dehydroshikimate + H+  (cytosol)
   Genes: rdn:HMPREF0733_12001 or rdn:HMPREF0733_10885 or ptp:RCA23_c30470

2. 3-DEHYDROQUINATE-DEHYDRATASE-RXN, EC 4.2.1.10
   5-Dehydroquinate <-> H2O + 3-Dehydroshikimate  (cytosol)
   Genes: rdn:HMPREF0733_10468

3. Dahpsyn-Rxn.N, EC 2.5.1.54, 4.1.2.15
   Phosphoenolpyruvate + D-Erythrose4-phosphate + H2O -> Phosphate + DAHP  (cytosol)
   Genes: rdn:HMPREF0733_11656

4. 3-Dehydroquinate-Synthase-Rxn.D, EC 4.2.3.4
   DAHP -> 5-Dehydroquinate + Phosphate  (cytosol)
   Genes: rdn:HMPREF0733_11998

5. L-Arogenate hydro-lyase (decarboxylating), EC 4.2.1.51, 4.2.1.91
   Pretyrosine + H+ -> H2O + CO2 + L-Phenylalanine  (cytosol)
   Genes: amim:MIM_c06300 or ipo:Ilyop_1568 or rdn:HMPREF0733_10755

6. 1-(2-Carboxyphenylamino)-1-deoxy-D-ribulose-5-phosphate, EC 4.1.1.48
   1-(2-carboxyphenylamino)-1-deoxyribulose 5-phosphate + H+ -> H2O + CO2 + Indoleglycerol phosphate  (cytosol)
   Genes: rdn:HMPREF0733_11821

7. (1S,2R)-1-C-(Indol-3-Yl)Glycerol 3-Phosphate D-Glyceraldehyde-3-Phosphate-Lyase, EC 4.1.2.8, 4.2.1.20
   Indoleglycerol phosphate <-> indol + Glyceraldehyde3-phosphate  (cytosol)
   Genes: rdn:HMPREF0733_11823 or rdn:HMPREF0733_11822

8. L-Serine hydro-lyase (adding indoleglycerol-phosphate), EC 4.2.1.122, 4.2.1.20
   L-Serine + indol -> L-Tryptophan + H2O  (cytosol)
   Genes: rdn:HMPREF0733_11823 or rdn:HMPREF0733_11822

9. ATP:shikimate 3-phosphotransferase, EC 2.7.1.71
   ATP + Shikimate <-> ADP + H+ + 3-phosphoshikimate  (cytosol)
   Genes: rdn:HMPREF0733_11999

10. 3-Phosphoshikimate 1-Carboxyvinyltransferase, EC 2.5.1.19
   3-phosphoshikimate + Phosphoenolpyruvate -> Phosphate + 5-O--1-Carboxyvinyl-3-phosphoshikimate  (cytosol)
   Genes: rdn:HMPREF0733_10031

11. Chorismate Synthase, EC 4.2.3.5
   5-O--1-Carboxyvinyl-3-phosphoshikimate -> Phosphate + Chorismate  (cytosol)
   Genes: rdn:HMPREF0733_12000

12. ANS, EC 4.1.3.27
   L-Glutamine + Chorismate -> Pyruvate + L-Glutamate + H+ + Anthranilate  (cytosol)
   Genes: arh:AHiyo8_10230 or rdn:HMPREF0733_11818

13. ANPRT, EC 2.4.2.18
   Anthranilate + PRPP -> N-5-phosphoribosyl-anthranilate + PPi + H+  (cytosol)
   Genes: daa:AKL17_1428 or rdn:HMPREF0733_11931

14. Chorismate Pyruvate-Lyase (Amino-Accepting; Anthranilate-Forming), EC 4.1.3.27
   NH3 + Chorismate -> H2O + Pyruvate + H+ + Anthranilate  (cytosol)
   Genes: arh:AHiyo8_10230 or rdn:HMPREF0733_11818

15. Chorismate Mutase, EC 5.4.99.5
   Chorismate -> Prephenate  (cytosol)
   Genes: rdn:HMPREF0733_10069

16. Prephenate Dehydratase, EC 4.2.1.51, 4.2.1.91
   Prephenate + H+ -> H2O + CO2 + Phenylpyruvate  (cytosol)
   Genes: amim:MIM_c06300 or ipo:Ilyop_1568 or rdn:HMPREF0733_10755

17. Prephenate Dehydrogenase, EC 1.3.1.12
   NAD + Prephenate -> NADH + CO2 + p-hydroxyphenylpyruvate  (cytosol)
   Genes: rdn:HMPREF0733_11630

Genes: arh:AHiyo8_10230, rdn:HMPREF0733_11818, rdn:HMPREF0733_12001, rdn:HMPREF0733_10885, ptp:RCA23_c30470, rdn:HMPREF0733_11998, rdn:HMPREF0733_10468, daa:AKL17_1428, rdn:HMPREF0733_11931, rdn:HMPREF0733_11656, amim:MIM_c06300, ipo:Ilyop_1568, rdn:HMPREF0733_10755, rdn:HMPREF0733_11823, rdn:HMPREF0733_11822, rdn:HMPREF0733_12000, rdn:HMPREF0733_11821, rdn:HMPREF0733_10031, rdn:HMPREF0733_10069, rdn:HMPREF0733_11630, rdn:HMPREF0733_11999

Subsystem: Phenylalanine, tyrosine and tryptophan biosynthesis